KBase model GCF_000227665.2: genome-scale metabolic model of Thiomicrospira aerophila AL3

The model has 841 reactions, 819 metabolites and 509 genes. Metabolites by compartment: cytosol 775, extracellular space 44.
The model file names no subsystems; reactions are grouped by the subsystem or pathway that their identifiers have in BiGG, VMH, KEGG or MetaCyc, so a group may be only a fragment of its pathway.

Subsystems (reactions, genes):
- Reactions with no subsystem: 194, 161
- Glycerophospholipid metabolism: 51, 9
- Exchange and demand reactions: 47, 0
- Transport: 34, 13
- Purine metabolism: 30, 23
- Fatty acid biosynthesis: 29, 9
- Pyrimidine metabolism: 27, 29
- Porphyrin and chlorophyll metabolism: 22, 12
- Phenylalanine, tyrosine and tryptophan biosynthesis: 19, 16
- Lipopolysaccharide biosynthesis: 18, 13
- Glycolysis / Gluconeogenesis: 17, 19
- Glycine, serine and threonine metabolism: 17, 18
- Folate biosynthesis: 15, 9
- Cysteine and methionine metabolism: 14, 11
- Ubiquinone and other terpenoid-quinone biosynthesis: 14, 9
- Arginine and proline metabolism: 13, 10
- Alanine, aspartate and glutamate metabolism: 12, 14
- Pantothenate and CoA biosynthesis: 11, 8
- Histidine metabolism: 10, 12
- Lipopolysaccharide Biosynthesis / Recycling: 10, 0
- Vitamin B6 metabolism: 9, 8
- Terpenoid backbone biosynthesis: 9, 5
- Riboflavin metabolism: 9, 5
- Amino sugar and nucleotide sugar metabolism: 9, 10
- Nicotinate and nicotinamide metabolism: 8, 6
- Valine, leucine and isoleucine biosynthesis: 8, 6
- Lysine biosynthesis: 8, 5
- Peptidoglycan biosynthesis: 7, 4
- Pyruvate metabolism: 7, 6
- Citrate cycle (TCA cycle): 7, 6
- One carbon pool by folate: 7, 6
- Pentose phosphate pathway: 7, 7
- Streptomycin biosynthesis: 6, 8
- Oxidative Phosphorylation: 6, 9
- Thiamine metabolism: 6, 4
- Nitrogen metabolism: 5, 6
- Glutathione metabolism: 4, 6
- Cofactor and Prosthetic Group Biosynthesis: 4, 3
- Starch and sucrose metabolism: 4, 2
- Carbon fixation in photosynthetic organisms: 4, 5
- Inorganic Ion Transport and Metabolism: 4, 7
- Lysine degradation: 3, 2
- Methane metabolism: 3, 3
- Transport, Inner Membrane: 3, 2
- Valine, leucine and isoleucine degradation: 3, 1
- D-Alanine metabolism: 3, 2
- Citric Acid Cycle: 3, 3
- Glyoxylate and dicarboxylate metabolism: 3, 3
- Propanoate metabolism: 3, 1
- D-Glutamine and D-glutamate metabolism: 3, 2
- Biotin metabolism: 3, 3
- Transport, extracellular: 3, 3
- Lipid A-core biosynthesis (E. coli K-12): 2, 2
- Transport, Vacuolar: 2, 1
- Inositol phosphate metabolism: 2, 2
- Galactose metabolism: 2, 5
- superpathway of chorismate metabolism: 2, 1
- Fructose and mannose metabolism: 2, 3
- adenosylcobalamin biosynthesis II (aerobic): 2, 1
- aerobic respiration I (cytochrome c): 2, 3
- beta-Alanine metabolism: 2, 2
- long-chain fatty acid activation: 2, 1
- Glycerolipid metabolism: 2, 1
- S-adenosyl-L-methionine cycle I: 1, 1
- superpathway of (Kdo)2-lipid A biosynthesis: 1, 1
- (aminomethyl)phosphonate degradation: 1, 1
- Cysteine Metabolism: 1, 1
- Purine and Pyrimidine Biosynthesis: 1, 1
- Cyanoamino acid metabolism: 1, 1
- Teichoic acid biosynthesis: 1, 1
- superpathway of phospholipid biosynthesis I (bacteria): 1, 2
- Peptidoglycan Metabolism: 1, 1
- Synthesis and degradation of ketone bodies: 1, 1
- Pentose and glucuronate interconversions: 1, 1
- superoxide radicals degradation: 1, 1
- TCA cycle VII (acetate-producers): 1, 1
- Oxidoreduction of electron transfer metabolites: 1, 15
- rubber biosynthesis: 1, 1
- heterolactic fermentation: 1, 1
- ATP biosynthesis: 1, 5
- Butanoate metabolism: 1, 1
- superpathway of methylglyoxal degradation: 1, 1
- ophiobolin F biosynthesis: 1, 1
- Quinone Biosynthesis: 1, 1
- Selenocompound metabolism: 1, 1
- Carbon fixation pathways in prokaryotes: 1, 2
- Channel-type facilitator: 1, 2
- Nucleotide Metabolism: 1, 1
- Aminobenzoate degradation: 1, 1
- superpathway of histidine, purine, and pyrimidine biosynthesis: 1, 1
- Transport, Outer Membrane Porin: 1, 1
- Sulfur metabolism: 1, 1
- sedoheptulose bisphosphate bypass: 1, 1
- superpathway of purine nucleotides de novo biosynthesis II: 1, 1
- pentose phosphate pathway (oxidative branch) I: 1, 1
- Fatty acid activation: 1, 1
- Alternate Carbon Metabolism: 1, 1
- Phenylalanine metabolism: 1, 2
- Lipids: 1, 0
- Threonine and Lysine Metabolism: 1, 0
- Fatty acid synthesis: 1, 0
- L-leucine degradation I: 1, 0
- Valine, leucine, and isoleucine metabolism: 1, 0
- L-isoleucine degradation I: 1, 0
- L-lysine biosynthesis I: 1, 0
- Fatty Acid Degradation: 1, 0
- Toluene degradation: 1, 0

Biomass reaction GramNegativeBiomass auto biomass: 35.5403 H2O + 40.1102 ATP + 0.00309647 NAD + 0.00309647 NADP + 0.00309647 CoA + 0.00309647 FAD + 0.00309647 Pyridoxal phosphate + 0.00309647 S-Adenosyl-L-methionine + 0.219088 L-Glutamate + 0.00309647 Heme + 0.00309647 Mn2+ + 0.50987 Glycine + 0.00309647 Zn2+ + 0.427934 L-Alanine + 0.135407 GTP + 0.285438 L-Lysine + 0.200831 L-Aspartate + 0.00309647 GSH + 0.00309647 Sulfate + 0.246697 L-Arginine + 0.0841036 CTP + 0.219088 L-Glutamine + 0.179456 L-Serine + 0.00309647 TPP + 0.00309647 Cu2+ + 0.127801 L-Methionine + 0.0908319 UTP + 0.00309647 Ca2+ + 0.0472019 L-Tryptophan + 0.154519 L-Phenylalanine + 0.120677 L-Tyrosine + 0.0761465 L-Cysteine + 0.00309647 Tetrahydrofolate + 0.00309647 Cl- + 0.375389 L-Leucine + 0.0173351 dATP + 0.00309647 Putrescine + 0.0792636 L-Histidine + 0.184355 L-Proline + 0.200831 L-Asparagine + 0.00309647 Co2+ + 0.352233 L-Valine + 0.211073 L-Threonine + 0.00309647 Calomide + 0.00309647 10-Formyltetrahydrofolate + 0.00309647 K+ + 0.00309647 Riboflavin + 0.0147076 dGTP + 0.00309647 Mg + 0.00309647 Spermidine + 0.241799 L-Isoleucine + 0.00309647 5-Methyltetrahydrofolate + 0.0147076 dCTP + 0.0173351 TTP + 0.00309647 Siroheme + 0.0250106 Bactoprenyl diphosphate + 0.00309647 Fe2+ + 0.00309647 fe3 + 0.00309647 ACP + 0.00309647 2-Demethylmenaquinone 8 + 0.0250106 core oligosaccharide lipid A + 0.00309647 Menaquinone 8 + 0.010648 phosphatidylethanolamine dioctadecanoyl + 0.010648 Phosphatidylglycerol dioctadecanoyl + 0.00309647 Ubiquinone-8 + 0.0250106 Peptidoglycan polymer (n subunits) + 0.010648 Diisoheptadecanoylphosphatidylethanolamine + 0.010648 Dianteisoheptadecanoylphosphatidylethanolamine + 0.010648 Diisoheptadecanoylphosphatidylglycerol + 0.010648 Dianteisoheptadecanoylphosphatidylglycerol + 0.010648 Stearoylcardiolipin (B. subtilis) + 0.010648 Isoheptadecanoylcardiolipin (B. subtilis) + 0.010648 Anteisoheptadecanoylcardiolipin (B. subtilis) + Protein biosynthesis + DNA replication + RNA transcription => 40 ADP + 39.9969 Phosphate + 0.484603 PPi + 40 H+ + 0.00309647 Dimethylbenzimidazole + 0.00309647 Cobinamide + Biomass + 0.00309647 apo-ACP + 0.0250106 Peptidoglycan polymer (n-1 subunits)